One subsystem of EMBL GEMs Leuconostoc pseudomesenteroides PS12, a genome-scale metabolic model of Leuconostoc pseudomesenteroides PS12: 20 reactions and 8 genes.
The model file names no subsystems; reactions are grouped by the subsystem or pathway that their identifiers have in BiGG, VMH, KEGG or MetaCyc, so a group may be only a fragment of its pathway.

1. Adenosylhomocysteinase, EC 3.3.1.1
   S-Adenosyl-L-homocysteine + H2O ⇌ Adenosine + L-Homocysteine  (cytosol)

2. Methionine synthase, EC 2.1.1.13
   5-Methyltetrahydrofolate + L-Homocysteine → H+ + L-Methionine + 5,6,7,8-Tetrahydrofolate  (cytosol)
   Genes: WP_004914620.1

3. Methionine adenosyltransferase, EC 2.5.1.6
   ATP + H2O + L-Methionine → S-Adenosyl-L-methionine + Phosphate + Diphosphate  (cytosol)
   Genes: WP_036068058.1

4. Methionine g lyase, EC 4.4.1.11
   H2O + L-Methionine → 2-Oxobutanoate + Ammonium + Methanethiol  (cytosol)

5. Methionine oxidation (spontaneous)
   Hydrogen peroxide + L-Methionine → H2O + L-Methionine Sulfoxide  (cytosol)
   Genes: none (spontaneous)

6. L-methionine-S-oxide reductase, EC 1.8.4.14
   L-Methionine Sulfoxide + Reduced thioredoxin → H2O + L-Methionine + Oxidized thioredoxin  (cytosol)
   Genes: WP_004914812.1

7. Methionine oxidation 2 (spontaneous)
   Hydrogen peroxide + L-Methionine → H2O + L-methionine-R-sulfoxide  (cytosol)
   Genes: none (spontaneous)

8. L-methionine-R-sulfoxide reductase, EC 1.8.4.14
   L-methionine-R-sulfoxide + Reduced thioredoxin → H2O + L-Methionine + Oxidized thioredoxin  (cytosol)
   Genes: WP_004914812.1

9. S-adenosylhomocysteine nucleosidase, EC 3.2.2.9
   S-Adenosyl-L-homocysteine + H2O → Adenine + S-Ribosyl-L-homocysteine  (cytosol)
   Genes: WP_036067615.1

10. S-ribosylhomocysteine cleavage enzyme, EC 4.4.1.21
   S-Ribosyl-L-homocysteine → 4,5-dihydroxy-2,3-pentanedione + L-Homocysteine  (cytosol)
   Genes: WP_004914617.1

11. 4,5-dihydroxy-2,3-pentanedione cyclization (spontaneous)
   4,5-dihydroxy-2,3-pentanedione → H2O + 4-hydroxy-5-methyl-3(2H)-furanone  (cytosol)
   Genes: none (spontaneous)

12. Homoserine O trans acetylase, EC 2.3.1.31
   Acetyl-CoA + L-Homoserine ⇌ Coenzyme A + O Acetyl L homoserine  (cytosol)
   Genes: WP_004914626.1

13. O acetylhomoserine  thiol  lyase, EC 2.5.1.49
   Hydrogen sulfide + O Acetyl L homoserine → Acetate + H+ + L-Homocysteine  (cytosol)
   Genes: WP_004911168.1

14. Metb1, EC 2.5.1.48
   L-Cysteine + O Acetyl L homoserine → Acetate + L-Cystathionine + H+  (cytosol)
   Genes: WP_004911168.1

15. Cystathionine g lyase, EC 4.4.1.1
   L-Cystathionine + H2O → 2-Oxobutanoate + L-Cysteine + Ammonium  (cytosol)
   Genes: WP_036068596.1

16. O-succinylhomoserine lyase (L-cysteine), EC 2.5.1.48
   L-Cysteine + O-Succinyl-L-homoserine → L-Cystathionine + H+ + Succinate  (cytosol)
   Genes: WP_004911168.1 or WP_036068596.1

17. Homoserine O-succinyltransferase, EC 2.3.1.46
   L-Homoserine + Succinyl-CoA → Coenzyme A + O-Succinyl-L-homoserine  (cytosol)
   Genes: WP_004914626.1

18. O succinylhomoserine lyase  H2S, EC 2.5.1.-, 2.5.1.48
   Hydrogen sulfide + O-Succinyl-L-homoserine → L-Homocysteine + Succinate  (cytosol)
   Genes: WP_036068596.1

19. O-succinylhomoserine lyase (H2S), EC 2.5.1.48
   Hydrogen sulfide + O-Succinyl-L-homoserine → H+ + L-Homocysteine + Succinate  (cytosol)
   Genes: WP_004911168.1

20. O succinylhomoserine lyase  elimination   reversible, EC 4.2.99.9
   H2O + O-Succinyl-L-homoserine → 2-Oxobutanoate + H+ + Ammonium + Succinate  (cytosol)
   Genes: WP_004911168.1 or WP_036068596.1

Genes: WP_036067615.1, WP_004911168.1, WP_036068596.1, WP_004914626.1, WP_036068058.1, WP_004914620.1, WP_004914812.1, WP_004914617.1

Subsystem: Methionine Metabolism